One subsystem of C_saccharolyticum (behzadk/ParaGEM), a genome-scale metabolic model of an organism or community that the file does not name: 3 reactions and 3 genes.
The model file names no subsystems; reactions are grouped by the subsystem or pathway that their identifiers have in BiGG, VMH, KEGG or MetaCyc, so a group may be only a fragment of its pathway.

1. Adenylate kinase (Inorganic triphosphate), EC 2.7.4.3
   AMP + Inorganic triphosphate <-> ADP + Diphosphate  (cytosol)
   Genes: ADL06266_1

2. CTP synthase  NH3, EC 6.3.4.2
   ATP + Ammonium + UTP -> ADP + CTP + 2 H+ + Phosphate  (cytosol)
   Genes: ADL05505_1

3. 5-Methylcytosine aminohydrolase, EC 3.5.4.1
   H+ + H2O + 5-Methylcytosine <-> Ammonium + Thymine  (cytosol)
   Genes: ADL02815_1

Genes: ADL06266_1, ADL05505_1, ADL02815_1

Subsystem: Nucleotide Metabolism